Pathway: 2-Oxocarboxylic acid metabolism - Barnesiella viscericola
KEGG pathway bvs01210
Organism: Barnesiella viscericola (Prokaryotes > Bacteria > Bacteroidota > Barnesiella)
Projected from a reference pathway through KEGG orthologs, so not all of it need apply to this organism.
Only part of this genome's gene assignments is listed here.
Class: Pathway map

2-Oxocarboxylic acids, also called 2-oxo acids and alpha-keto acids, are the most elementary set of metabolites that includes pyruvate (2-oxopropanoate), 2-oxobutanoate, oxaloacetate (2-oxosuccinate) and 2-oxoglutarate. This diagram illustrates the architecture of chain extension and modification reaction modules for 2-oxocarboxylic acids. The chain extension module RM001 is a tricarboxylic pathway where acetyl-CoA derived carbon is used to extend the chain length by one. The chain modification modules RM002 (including RM032) and RM033, together with a reductive amination step (RC00006 or RC00036), generate basic and branched-chain amino acids, respectively. The modification module RM030 is used in the biosynthesis of glucosinolates, a class of plant secondary metabolites, for conversion to oxime followed by addition of thio-glucose moiety. Furthermore, the chain extension from 2-oxoadipate to 2-oxosuberate is followed by coenzyme B biosynthesis in methonogenic archaea.

## Valine/isoleucine biosynthesis, pyruvate => valine / 2-oxobutanoate => isoleucine (module M00019, complete in this genome)
1) Pyruvate => (S)-2-Acetolactate. (S)-2-Acetolactate + CO2 <=> 2 Pyruvate (R00226, EC 2.2.1.6). Catalysed by acetolactate synthase I/II/III large subunit: BARVI_03490; acetolactate synthase I/III small subunit: BARVI_03495.
2) (S)-2-Acetolactate <=> 3-Hydroxy-3-methyl-2-oxobutanoic acid (R05071, EC 1.1.1.86). Catalysed by ketol-acid reductoisomerase: BARVI_03505.
3) 3-Hydroxy-3-methyl-2-oxobutanoic acid => (R)-2,3-Dihydroxy-3-methylbutanoate. (R)-2,3-Dihydroxy-3-methylbutanoate + NADP+ <=> 3-Hydroxy-3-methyl-2-oxobutanoic acid + NADPH + H+ (R04440, EC 1.1.1.86). Catalysed by ketol-acid reductoisomerase: BARVI_03505.
Alternative to steps 2-3: (S)-2-Acetolactate => (R)-2,3-Dihydroxy-3-methylbutanoate. (R)-2,3-Dihydroxy-3-methylbutanoate + NADP+ <=> (S)-2-Acetolactate + NADPH + H+ (R04439, EC 1.1.1.86). Catalysed by ketol-acid reductoisomerase: BARVI_03505.
4) (R)-2,3-Dihydroxy-3-methylbutanoate => 3-Methyl-2-oxobutanoic acid. (R)-2,3-Dihydroxy-3-methylbutanoate <=> 3-Methyl-2-oxobutanoic acid + H2O (R04441, EC 4.2.1.9). Catalysed by dihydroxy-acid dehydratase: BARVI_03485.
5) 3-Methyl-2-oxobutanoic acid <=> L-Valine. L-Valine + 2-Oxoglutarate <=> 3-Methyl-2-oxobutanoic acid + L-Glutamate (R01214, EC 2.6.1.42). Catalysed by branched-chain amino acid aminotransferase: BARVI_08775.
6) New starting compound: 2-Oxobutanoate => (S)-2-Aceto-2-hydroxybutanoate. Pyruvate + 2-Oxobutanoate <=> (S)-2-Aceto-2-hydroxybutanoate + CO2 (R08648, EC 2.2.1.6). Catalysed by acetolactate synthase I/II/III large subunit: BARVI_03490; acetolactate synthase I/III small subunit: BARVI_03495.
7) (S)-2-Aceto-2-hydroxybutanoate <=> (R)-3-Hydroxy-3-methyl-2-oxopentanoate (R05069, EC 1.1.1.86). Catalysed by ketol-acid reductoisomerase: BARVI_03505.
8) (R)-3-Hydroxy-3-methyl-2-oxopentanoate => (R)-2,3-Dihydroxy-3-methylpentanoate. (R)-2,3-Dihydroxy-3-methylpentanoate + NADP+ <=> (R)-3-Hydroxy-3-methyl-2-oxopentanoate + NADPH + H+ (R05068, EC 1.1.1.86). Catalysed by ketol-acid reductoisomerase: BARVI_03505.
9) (R)-2,3-Dihydroxy-3-methylpentanoate => (S)-3-Methyl-2-oxopentanoic acid. (R)-2,3-Dihydroxy-3-methylpentanoate <=> (S)-3-Methyl-2-oxopentanoic acid + H2O (R05070, EC 4.2.1.9). Catalysed by dihydroxy-acid dehydratase: BARVI_03485.
10) (S)-3-Methyl-2-oxopentanoic acid <=> L-Isoleucine. L-Isoleucine + 2-Oxoglutarate <=> (S)-3-Methyl-2-oxopentanoic acid + L-Glutamate (R02199, EC 2.6.1.42). Catalysed by branched-chain amino acid aminotransferase: BARVI_08775.

## Isoleucine biosynthesis, pyruvate => 2-oxobutanoate (module M00535, complete in this genome)
1) Pyruvate => (R)-2-Methylmalate. Acetyl-CoA + Pyruvate + H2O <=> (R)-2-Methylmalate + CoA (R07399, EC 2.3.3.21). Catalysed by (R)-citramalate synthase: BARVI_00530.
2) (R)-2-Methylmalate => 2-Methylmaleate. (R)-2-Methylmalate <=> 2-Methylmaleate + H2O (R03896, EC 4.2.1.35). Catalysed by 3-isopropylmalate/(R)-2-methylmalate dehydratase large subunit: BARVI_00540; 3-isopropylmalate/(R)-2-methylmalate dehydratase small subunit: BARVI_00535.
3) 2-Methylmaleate => D-erythro-3-Methylmalate. 2-Methylmaleate + H2O <=> D-erythro-3-Methylmalate (R03898, EC 4.2.1.35). Catalysed by 3-isopropylmalate/(R)-2-methylmalate dehydratase large subunit: BARVI_00540; 3-isopropylmalate/(R)-2-methylmalate dehydratase small subunit: BARVI_00535.
4) D-erythro-3-Methylmalate => 2-Oxobutanoate. 2-Oxobutanoate + CO2 + NADH + H+ <=> D-erythro-3-Methylmalate + NAD+ (R00994, EC 1.1.1.85). Catalysed by 3-isopropylmalate dehydrogenase: BARVI_00525.

## Leucine biosynthesis, 2-oxoisovalerate => 2-oxoisocaproate (module M00432, complete in this genome)
1) 3-Methyl-2-oxobutanoic acid + Acetyl-CoA => alpha-Isopropylmalate. alpha-Isopropylmalate + CoA <=> Acetyl-CoA + 3-Methyl-2-oxobutanoic acid + H2O (R01213, EC 2.3.3.13). Catalysed by 2-isopropylmalate synthase: BARVI_00545.
2) alpha-Isopropylmalate => (2R,3S)-3-Isopropylmalate. alpha-Isopropylmalate <=> 2-Isopropylmaleate + H2O (R03968, EC 4.2.1.33). Catalysed by 3-isopropylmalate/(R)-2-methylmalate dehydratase large subunit: BARVI_00540; 3-isopropylmalate/(R)-2-methylmalate dehydratase small subunit: BARVI_00535. Then: (2R,3S)-3-Isopropylmalate <=> 2-Isopropylmaleate + H2O (R04001, EC 4.2.1.33). Catalysed by 3-isopropylmalate/(R)-2-methylmalate dehydratase large subunit: BARVI_00540; 3-isopropylmalate/(R)-2-methylmalate dehydratase small subunit: BARVI_00535.
3) (2R,3S)-3-Isopropylmalate => 4-Methyl-2-oxopentanoate. (2R,3S)-3-Isopropylmalate + NAD+ <=> (2S)-2-Isopropyl-3-oxosuccinate + NADH + H+ (R04426, EC 1.1.1.85). Catalysed by 3-isopropylmalate dehydrogenase: BARVI_00525. Then: 4-Methyl-2-oxopentanoate + CO2 <=> (2S)-2-Isopropyl-3-oxosuccinate (R01652). Non-enzymatic.

## Pyruvate oxidation, pyruvate => acetyl-CoA (module M00307, complete in this genome)
1) Pyruvate + Thiamin diphosphate => 2-(alpha-Hydroxyethyl)thiamine diphosphate. Pyruvate + Thiamin diphosphate <=> 2-(alpha-Hydroxyethyl)thiamine diphosphate + CO2 (R00014, EC 2.2.1.6). Catalysed by acetolactate synthase I/II/III large subunit: BARVI_03490; acetolactate synthase I/III small subunit: BARVI_03495.
2) 2-(alpha-Hydroxyethyl)thiamine diphosphate + Enzyme N6-(lipoyl)lysine => [Dihydrolipoyllysine-residue acetyltransferase] S-acetyldihydrolipoyllysine + Thiamin diphosphate. Reaction R03270.
3) [Dihydrolipoyllysine-residue acetyltransferase] S-acetyldihydrolipoyllysine => Acetyl-CoA + Enzyme N6-(dihydrolipoyl)lysine. Reaction R02569.
Alternative to steps 1-3: Pyruvate => Acetyl-CoA. Pyruvate + CoA + NAD+ <=> Acetyl-CoA + CO2 + NADH + H+ (R00209, EC 1.2.1.104). Catalysed by dihydrolipoyl dehydrogenase: BARVI_01845. Alternatively: 2 Reduced ferredoxin + Acetyl-CoA + CO2 + 2 H+ <=> 2 Oxidized ferredoxin + Pyruvate + CoA (R01196, EC 1.2.7.1, 1.2.7.11). Catalysed by 2-oxoglutarate/2-oxoacid ferredoxin oxidoreductase subunit alpha: BARVI_01690, BARVI_06625; 2-oxoglutarate/2-oxoacid ferredoxin oxidoreductase subunit beta: BARVI_01695, BARVI_06620; pyruvate-ferredoxin/flavodoxin oxidoreductase: BARVI_05475. Alternatively: Pyruvate + CoA + Oxidized flavodoxin <=> Acetyl-CoA + CO2 + Reduced flavodoxin (R10866, EC 1.2.8.1). Catalysed by pyruvate-ferredoxin/flavodoxin oxidoreductase: BARVI_05475.
4) Enzyme N6-(dihydrolipoyl)lysine => Enzyme N6-(lipoyl)lysine. Enzyme N6-(dihydrolipoyl)lysine + NAD+ <=> Enzyme N6-(lipoyl)lysine + NADH + H+ (R07618, EC 1.8.1.4). Catalysed by dihydrolipoyl dehydrogenase: BARVI_01845.

## Ornithine biosynthesis, glutamate => ornithine (module M00028, partly present)
1) L-Glutamate => N-Acetyl-L-glutamate. Reaction R00259.
2) N-Acetyl-L-glutamate => N-Acetyl-L-glutamate 5-phosphate. ATP + N-Acetyl-L-glutamate <=> ADP + N-Acetyl-L-glutamate 5-phosphate (R02649, EC 2.7.2.8). Catalysed by acetylglutamate kinase: BARVI_08230.
3) N-Acetyl-L-glutamate 5-phosphate => N-Acetyl-L-glutamate 5-semialdehyde. N-Acetyl-L-glutamate 5-semialdehyde + Orthophosphate + NADP+ <=> N-Acetyl-L-glutamate 5-phosphate + NADPH + H+ (R03443, EC 1.2.1.38). Catalysed by N-acetyl-gamma-glutamyl-phosphate reductase: BARVI_09380.
4) N-Acetyl-L-glutamate 5-semialdehyde => N-Acetylornithine. N-Acetylornithine + 2-Oxoglutarate <=> N-Acetyl-L-glutamate 5-semialdehyde + L-Glutamate (R02283, EC 2.6.1.11). Catalysed by acetylornithine/N-succinyldiaminopimelate aminotransferase: BARVI_09375.
5) N-Acetylornithine => L-Ornithine. N-Acetylornithine + H2O <=> Acetate + L-Ornithine (R00669, EC 3.5.1.16). Catalysed by acetylornithine deacetylase: BARVI_08215.

## Further reactions
L-Aspartate => 4-Phospho-L-aspartate. ATP + L-Aspartate <=> ADP + 4-Phospho-L-aspartate (R00480, EC 2.7.2.4). Catalysed by aspartate kinase: BARVI_01305.
4-Phospho-L-aspartate => L-Aspartate 4-semialdehyde. L-Aspartate 4-semialdehyde + Orthophosphate + NADP+ <=> 4-Phospho-L-aspartate + NADPH + H+ (R02291, EC 1.2.1.11). Catalysed by aspartate-semialdehyde dehydrogenase: BARVI_08115.
Links 2-Oxoglutarate + L-Phenylalanine and L-Glutamate + Phenylpyruvate. L-Phenylalanine + 2-Oxoglutarate <=> Phenylpyruvate + L-Glutamate (R00694, EC 2.6.1.1). Catalysed by aspartate aminotransferase: BARVI_01270, BARVI_05900.
Links 2-Oxoglutarate + L-Tyrosine and L-Glutamate + 3-(4-Hydroxyphenyl)pyruvate. L-Tyrosine + 2-Oxoglutarate <=> 3-(4-Hydroxyphenyl)pyruvate + L-Glutamate (R00734, EC 2.6.1.1). Catalysed by aspartate aminotransferase: BARVI_01270, BARVI_05900.
2-Oxoglutarate => Succinyl-CoA. 2 Reduced ferredoxin + Succinyl-CoA + CO2 + 2 H+ <=> 2 Oxidized ferredoxin + 2-Oxoglutarate + CoA (R01197, EC 1.2.7.11, 1.2.7.3). Catalysed by 2-oxoglutarate/2-oxoacid ferredoxin oxidoreductase subunit alpha: BARVI_01690, BARVI_06625; 2-oxoglutarate/2-oxoacid ferredoxin oxidoreductase subunit beta: BARVI_01695, BARVI_06620; 2-oxoglutarate ferredoxin oxidoreductase subunit gamma: BARVI_01700.
2-Oxoglutarate => Succinyl-CoA. 2-Oxoglutarate + CoA + NAD+ <=> Succinyl-CoA + CO2 + NADH + H+ (R08549, EC 1.2.1.105). Catalysed by dihydrolipoyl dehydrogenase: BARVI_01845.
2-Oxoadipate => Glutaryl-CoA. 2-Oxoadipate + CoA + NAD+ <=> Glutaryl-CoA + CO2 + NADH + H+ (R01933, EC 1.2.1.-). Catalysed by dihydrolipoyl dehydrogenase: BARVI_01845.
3-Methyl-2-oxobutanoic acid => 2-Methylpropanoyl-CoA. 3-Methyl-2-oxobutanoic acid + CoA + NAD+ <=> 2-Methylpropanoyl-CoA + CO2 + NADH + H+ (R01210, EC 1.2.1.25). Catalysed by dihydrolipoyl dehydrogenase: BARVI_01845.
2-Oxobutanoate <=> (S)-2-Aminobutanoate. (S)-2-Aminobutanoate + 2-Oxoglutarate <=> 2-Oxobutanoate + L-Glutamate (R10991, EC 2.6.1.42). Catalysed by branched-chain amino acid aminotransferase: BARVI_08775.
(S)-3-Methyl-2-oxopentanoic acid => (S)-2-Methylbutanoyl-CoA. (S)-3-Methyl-2-oxopentanoic acid + CoA + NAD+ <=> (S)-2-Methylbutanoyl-CoA + CO2 + NADH + H+ (R03171, EC 1.2.1.25). Catalysed by dihydrolipoyl dehydrogenase: BARVI_01845.
Oxaloacetate <=> L-Aspartate. L-Aspartate + 2-Oxoglutarate <=> Oxaloacetate + L-Glutamate (R00355, EC 2.6.1.1). Catalysed by aspartate aminotransferase: BARVI_01270, BARVI_05900.
alpha-Isopropylmalate => (2R,3S)-3-Isopropylmalate. (2R,3S)-3-Isopropylmalate <=> alpha-Isopropylmalate (R10170, EC 4.2.1.33). Catalysed by 3-isopropylmalate/(R)-2-methylmalate dehydratase large subunit: BARVI_00540; 3-isopropylmalate/(R)-2-methylmalate dehydratase small subunit: BARVI_00535.
(2R,3S)-3-Isopropylmalate => 4-Methyl-2-oxopentanoate. (2R,3S)-3-Isopropylmalate + NAD+ <=> 4-Methyl-2-oxopentanoate + CO2 + NADH + H+ (R10052, EC 1.1.1.85). Catalysed by 3-isopropylmalate dehydrogenase: BARVI_00525.
4-Methyl-2-oxopentanoate <=> L-Leucine. L-Leucine + 2-Oxoglutarate <=> 4-Methyl-2-oxopentanoate + L-Glutamate (R01090, EC 2.6.1.42). Catalysed by branched-chain amino acid aminotransferase: BARVI_08775.
4-Methyl-2-oxopentanoate => 3-Methylbutanoyl-CoA. 4-Methyl-2-oxopentanoate + CoA + NAD+ <=> 3-Methylbutanoyl-CoA + CO2 + NADH + H+ (R01651, EC 1.2.1.25). Catalysed by dihydrolipoyl dehydrogenase: BARVI_01845.
2-(2'-Methylthio)ethylmalic acid <=> 3-(2'-Methylthio)ethylmalic acid (R08620, EC 4.2.1.170). Catalysed by 3-isopropylmalate/(R)-2-methylmalate dehydratase large subunit: BARVI_00540.
Links 2-Oxo-5-methylthiopentanoic acid and Homomethionine. 2-Oxo-5-methylthiopentanoic acid + L-Amino acid <=> Homomethionine + 2-Oxo acid (R08622, EC 2.6.1.-). Catalysed by branched-chain amino acid aminotransferase: BARVI_08775.
2-(3'-Methylthio)propylmalic acid <=> 3-(3'-Methylthio)propylmalic acid (R08624, EC 4.2.1.170). Catalysed by 3-isopropylmalate/(R)-2-methylmalate dehydratase large subunit: BARVI_00540.
Links 2-Oxo-6-methylthiohexanoic acid and Dihomomethionine. 2-Oxo-6-methylthiohexanoic acid + L-Amino acid <=> Dihomomethionine + 2-Oxo acid (R08626, EC 2.6.1.-). Catalysed by branched-chain amino acid aminotransferase: BARVI_08775.
2-(4'-Methylthio)butylmalic acid <=> 3-(4'-Methylthio)butylmalic acid (R08628, EC 4.2.1.170). Catalysed by 3-isopropylmalate/(R)-2-methylmalate dehydratase large subunit: BARVI_00540.
2-(5'-Methylthio)pentylmalic acid <=> 3-(5'-Methylthio)pentylmalic acid (R08634, EC 4.2.1.170). Catalysed by 3-isopropylmalate/(R)-2-methylmalate dehydratase large subunit: BARVI_00540.
2-(6'-Methylthio)hexylmalic acid <=> 3-(6'-Methylthio)hexylmalic acid (R08641, EC 4.2.1.170). Catalysed by 3-isopropylmalate/(R)-2-methylmalate dehydratase large subunit: BARVI_00540.
2-(7'-Methylthio)heptylmalic acid <=> 3-(7'-Methylthio)heptylmalic acid (R08645, EC 4.2.1.170). Catalysed by 3-isopropylmalate/(R)-2-methylmalate dehydratase large subunit: BARVI_00540.

## Modules complete in this genome
Valine/isoleucine biosynthesis, pyruvate => valine / 2-oxobutanoate => isoleucine (M00019)
Isoleucine biosynthesis, pyruvate => 2-oxobutanoate (M00535)
Leucine biosynthesis, 2-oxoisovalerate => 2-oxoisocaproate (M00432)
Pyruvate oxidation, pyruvate => acetyl-CoA (M00307)
